L-citrulline biosynthesis in Collinsella aerofaciens ATCC 25986
Subsystem of Generated by homology with MetaCyc database (JunGeng/Microbiota-D3), a genome-scale metabolic model of Collinsella aerofaciens ATCC 25986. It holds 3 reactions and 4 genes.

reaction | equation | compartment | EC | gene rule | PMID
glutamate 5-kinase;gamma-glutamyl kinase | ATP + L-glutamate => ADP + gamma-L-glutamyl 5-phosphate | system | 2.7.2.11 | proB | -
glutamate-5-semialdehyde dehydrogenase;gamma-glutamyl phosphate reductase | gamma-L-glutamyl 5-phosphate + NADPH + H+ => L-glutamate-5-semialdehyde + NADP+ + phosphate | system | 1.2.1.41 | GXM19_RS04105 | -
L-ornithine carbamoyltransferase;ornithine carbamoyltransferase, catabolic | carbamoyl phosphate + L-ornithine <=> L-citrulline + H+ + phosphate | system | 2.1.3.3 | argF or GXM19_RS10350 | -